A KEGG organism pathway
Organism: Burkholderia mallei SAVP1 (Prokaryotes > Bacteria > Betaproteobacteria > Burkholderia)
Derived from the reference map by orthology, which does not show that the pathway is active here.

Reaction sequence 1
(1) L-Aspartate => Iminoaspartate. L-Aspartate + Oxygen <=> Iminoaspartate + Hydrogen peroxide (R00481, EC 1.4.3.16). Catalysed by L-aspartate oxidase: nadB (BMASAVP1_A2649). Alternatively: L-Aspartate + NAD+ <=> Iminoaspartate + NADH + H+ (R07410, EC 1.4.1.21). Catalysed by aspartate dehydrogenase: BMASAVP1_0312. Alternatively: L-Aspartate + NADP+ <=> Iminoaspartate + NADPH + H+ (R07407, EC 1.4.1.21). Catalysed by aspartate dehydrogenase: BMASAVP1_0312.
(2) Iminoaspartate => Quinolinate. Quinolinate + 2 H2O + Orthophosphate <=> Iminoaspartate + Glycerone phosphate (R04292, EC 2.5.1.72). Catalysed by quinolinate synthase: nadA (BMASAVP1_A2651).
(3) Quinolinate => Nicotinate D-ribonucleotide. Nicotinate D-ribonucleotide + Diphosphate + CO2 <=> Quinolinate + 5-Phospho-alpha-D-ribose 1-diphosphate (R03348, EC 2.4.2.19). Catalysed by nicotinate-nucleotide pyrophosphorylase (carboxylating): nadC (BMASAVP1_A2650).
(4) Nicotinate D-ribonucleotide <=> Deamino-NAD+. ATP + Nicotinate D-ribonucleotide <=> Diphosphate + Deamino-NAD+ (R03005, EC 2.7.7.18). Catalysed by nicotinate-nucleotide adenylyltransferase: nadD (BMASAVP1_A1072).
(5) Deamino-NAD+ => NAD+. ATP + Deamino-NAD+ + Ammonia <=> AMP + Diphosphate + NAD+ (R00189, EC 6.3.1.5). Catalysed by NAD+ synthase: nadE-2 (BMASAVP1_0588). Alternatively: ATP + Deamino-NAD+ + L-Glutamine + H2O <=> AMP + Diphosphate + NAD+ + L-Glutamate (R00257, EC 6.3.5.1). Catalysed by NAD+ synthase (glutamine-hydrolysing): nadE-1 (BMASAVP1_A2272).

Further reactions
- Nicotinate D-ribonucleotide <=> Nicotinate. Nicotinate D-ribonucleotide + Diphosphate + ADP + Orthophosphate <=> Nicotinate + 5-Phospho-alpha-D-ribose 1-diphosphate + ATP + H2O + H+ (R01724, EC 6.3.4.21). Catalysed by nicotinate phosphoribosyltransferase: pncB (BMASAVP1_A2501).
- Nicotinate D-ribonucleotide => Nicotinate D-ribonucleoside. Nicotinate D-ribonucleotide + H2O <=> Nicotinate D-ribonucleoside + Orthophosphate (R03346, EC 3.1.3.5). Catalysed by 5'/3'-nucleotidase: surE (BMASAVP1_A1847).
- Nicotinamide => Nicotinate. Nicotinamide + H2O <=> Nicotinate + Ammonia (R01268, EC 3.5.1.19). Catalysed by nicotinamidase/pyrazinamidase: pncA (BMASAVP1_A1927).
- Nicotinamide D-ribonucleotide <=> NAD+. ATP + Nicotinamide D-ribonucleotide <=> Diphosphate + NAD+ (R00137, EC 2.7.7.18). Catalysed by nicotinate-nucleotide adenylyltransferase: nadD.
- NAD+ => NADP+. ATP + NAD+ <=> ADP + NADP+ (R00104, EC 2.7.1.23). Catalysed by NAD+ kinase: ppnK (BMASAVP1_A0493).
- NAD+ <=> NADP+. NADPH + NAD+ + H+ <=> NADP+ + NADH + H+ (R13176, EC 7.1.1.1). Catalysed by proton-translocating NAD(P)+ transhydrogenase subunit alpha: BMASAVP1_A0280, BMASAVP1_A0281; proton-translocating NAD(P)+ transhydrogenase subunit beta: pntB (BMASAVP1_A0282).
- Nicotinamide D-ribonucleotide => Nicotinate D-ribonucleotide. Nicotinamide D-ribonucleotide + H2O <=> Nicotinate D-ribonucleotide + Ammonia (R02322, EC 3.5.1.42). Catalysed by nicotinamide-nucleotide amidase: BMASAVP1_A0399.
- Nicotinamide D-ribonucleotide => Nicotinamide-beta-riboside. Nicotinamide D-ribonucleotide + H2O <=> Nicotinamide-beta-riboside + Orthophosphate (R02323, EC 3.1.3.5). Catalysed by 5'/3'-nucleotidase: surE.

Name of this pathway: Nicotinate and nicotinamide metabolism - Burkholderia mallei SAVP1
KEGG pathway bmv00760
Class: Metabolism > Metabolism of cofactors and vitamins

Modules complete in this genome
- NAD biosynthesis, aspartate => quinolinate => NAD (M00115)
